Metabolite Repair in Limosilactobacillus reuteri
Subsystem of Lreu_LR11 (Lactobacillus_reuteri_MM41A_GEM), a genome-scale metabolic model of Limosilactobacillus reuteri. It holds 4 reactions and 2 genes.
The model file names no subsystems; reactions are grouped by the subsystem or pathway that their identifiers have in BiGG, VMH, KEGG or MetaCyc, so a group may be only a fragment of its pathway.

1. NADH hydratase (NADHHR)
   H2O + NADH → (R)-NADHX  (cytosol)
   Genes: s0001_missing or DKZ30_03540

2. NADH hydratase (NADHHS)
   H2O + NADH → Adenosine 5'-(3-{5-[(2S)-5-carbamoyl-2-hydroxy-3,4-dihydropyridin-1-yl]-5-deoxy-?-D-ribofuranosyl} dihydrogen diphosphate)  (cytosol)
   Genes: s0001_missing or DKZ30_03540

3. NADPH hydratase (NADPHHR)
   H2O + NADPH → (R)-NADPHX  (cytosol)
   Genes: s0001_missing or DKZ30_03540

4. NADPH hydratase (NADPHHS)
   H2O + NADPH → (S)-NADPHX  (cytosol)
   Genes: DKZ30_03540 or s0001_missing